Fatty acid synthesis in Salmonella enterica subsp enterica serovar Mississippi str 2010K 1406
Subsystem of AGORA2 Salmonella enterica subsp enterica serovar Mississippi str 2010K 1406, a genome-scale metabolic model of Salmonella enterica subsp enterica serovar Mississippi str 2010K 1406, version 2.01. It holds 131 reactions and 11 genes.

reaction | equation | compartment | EC | gene rule | PMID
2-methylpropionyl-ACPmalonyl-[acyl-carrier-protein] C-acyltransferase (decarboxylating) | 2-methylpropionyl-ACP,isobutyryl-ACP + H+ + Malonyl-[acyl-carrier protein] => 4-methyl-3-oxo-pentanoyl-ACP + acyl carrier protein + CO2 | cytosol | 2.3.1.41 | B389_RS0101730 and B389_RS0101750 | -
4-methyl-3-oxo-pentanoyl-ACPNADP+ oxidoreductase | 4-methyl-3-oxo-pentanoyl-ACP + H+ + NADPH <=> 4-methyl-3-hydroxy-pentanoyl-ACP + NADP+ | cytosol | 1.1.1.100 | B389_RS0101740 | -
3-methylbutanoyl-ACPmalonyl-[acyl-carrier-protein] C-acyltransferase (decarboxylating) | 3-methylbutanoyl-ACP,isovaleryl-ACP + H+ + Malonyl-[acyl-carrier protein] => 5-methyl-3-oxo-hexanoyl-ACP + acyl carrier protein + CO2 | cytosol | 2.3.1.41 | B389_RS0101730 and B389_RS0101750 | -
5-methyl-3-oxo-hexanoyl-ACPNADP+ oxidoreductase | 5-methyl-3-oxo-hexanoyl-ACP + H+ + NADPH <=> 5-methyl-3-hydroxy-hexanoyl-ACP + NADP+ | cytosol | 1.1.1.100 | B389_RS0101740 | -
5-methyl-3-hydroxy-hexanoyl-ACP hydro-lyase | 5-methyl-3-hydroxy-hexanoyl-ACP => 5-methyl-trans-hex-2-enoyl-ACP + H2O | cytosol | 4.2.1.59 | - | -
5-methyl-trans-hex-2-enoyl-ACPNAD+ oxidoreductase (A-specific) | 5-methyl-trans-hex-2-enoyl-ACP + H+ + NADH => 5-methyl-hexanoyl-ACP + NAD+ | cytosol | 1.3.1.9 | B389_RS0107800 | -
5-methyl-hexanoyl-ACPmalonyl-[acyl-carrier-protein] C-acyltransferase (decarboxylating) | 5-methyl-hexanoyl-ACP + H+ + Malonyl-[acyl-carrier protein] => 7-methyl-3-oxo-octanoyl-ACP + acyl carrier protein + CO2 | cytosol | 2.3.1.41 | B389_RS0101730 and B389_RS0101750 | -
7-methyl-3-oxo-octanoyl-ACPNADP+ oxidoreductase | 7-methyl-3-oxo-octanoyl-ACP + H+ + NADPH <=> 7-methyl-3-hydroxy-octanoyl-ACP + NADP+ | cytosol | 1.1.1.100 | B389_RS0101740 | -
7-methyl-3-hydroxy-octanoyl-ACP hydro-lyase | 7-methyl-3-hydroxy-octanoyl-ACP => 7-methyl-trans-oct-2-enoyl-ACP + H2O | cytosol | 4.2.1.59 | - | -
7-methyl-trans-oct-2-enoyl-ACPNAD+ oxidoreductase (A-specific) | 7-methyl-trans-oct-2-enoyl-ACP + H+ + NADH => 7-methyl-octanoyl-ACP + NAD+ | cytosol | 1.3.1.9 | B389_RS0107800 | -
7-methyl-octanoyl-ACPmalonyl-[acyl-carrier-protein] C-acyltransferase (decarboxylating) | 7-methyl-octanoyl-ACP + H+ + Malonyl-[acyl-carrier protein] => 9-methyl-3-oxo-decanoyl-ACP + acyl carrier protein + CO2 | cytosol | 2.3.1.41 | B389_RS0101730 and B389_RS0101750 | -
9-methyl-3-oxo-decanoyl-ACPNADP+ oxidoreductase | 9-methyl-3-oxo-decanoyl-ACP + H+ + NADPH <=> 9-methyl-3-hydroxy-decanoyl-ACP + NADP+ | cytosol | 1.1.1.100 | B389_RS0101740 | -
9-methyl-3-hydroxy-decanoyl-ACP hydro-lyase | 9-methyl-3-hydroxy-decanoyl-ACP => 9-methyl-trans-dec-2-enoyl-ACP + H2O | cytosol | 4.2.1.59 | - | -
9-methyl-trans-dec-2-enoyl-ACPNAD+ oxidoreductase (A-specific) | 9-methyl-trans-dec-2-enoyl-ACP + H+ + NADH => 9-methyl-decanoyl-ACP + NAD+ | cytosol | 1.3.1.9 | B389_RS0107800 | -
9-methyl-decanoyl-ACPmalonyl-[acyl-carrier-protein] C-acyltransferase (decarboxylating) | 9-methyl-decanoyl-ACP + H+ + Malonyl-[acyl-carrier protein] => 11-methyl-3-oxo-dodecanoyl-ACP + acyl carrier protein + CO2 | cytosol | 2.3.1.41 | B389_RS0101730 and B389_RS0101750 | -
11-methyl-3-oxo-dodecanoyl-ACPNADP+ oxidoreductase | 11-methyl-3-oxo-dodecanoyl-ACP + H+ + NADPH <=> 11-methyl-3-hydroxy-dodecanoyl-ACP + NADP+ | cytosol | 1.1.1.100 | B389_RS0101740 | -
11-methyl-3-hydroxy-dodecanoyl-ACP hydro-lyase | 11-methyl-3-hydroxy-dodecanoyl-ACP => 11-methyl-trans-dodec-2-enoyl-ACP + H2O | cytosol | 4.2.1.59 | - | -
11-methyl-trans-dodec-2-enoyl-ACPNAD+ oxidoreductase (A-specific) | 11-methyl-trans-dodec-2-enoyl-ACP + H+ + NADH => 11-methyl-dodecanoyl-ACP + NAD+ | cytosol | 1.3.1.9 | B389_RS0107800 | -
11-methyl-dodecanoyl-ACPmalonyl-[acyl-carrier-protein] C-acyltransferase (decarboxylating) | 11-methyl-dodecanoyl-ACP + H+ + Malonyl-[acyl-carrier protein] => 13-methyl-3-oxo-tetra-decanoyl-ACP + acyl carrier protein + CO2 | cytosol | 2.3.1.41 | B389_RS0101750 and B389_RS0101730 | -
13-methyl-3-oxo-tetra-decanoyl-ACPNADP+ oxidoreductase | 13-methyl-3-oxo-tetra-decanoyl-ACP + H+ + NADPH <=> 13-methyl-3-hydroxy-tetra-decanoyl-ACP + NADP+ | cytosol | 1.1.1.100 | B389_RS0101740 | -
13-methyl-3-hydroxy-tetra-decanoyl-ACP hydro-lyase | 13-methyl-3-hydroxy-tetra-decanoyl-ACP => 13-methyl-trans-tetra-dec-2-enoyl-ACP + H2O | cytosol | 4.2.1.59 | - | -
13-methyl-trans-tetra-dec-2-enoyl-ACPNAD+ oxidoreductase (A-specific) | 13-methyl-trans-tetra-dec-2-enoyl-ACP + H+ + NADH => 13-methyl-tetra-decanoyl-ACP + NAD+ | cytosol | 1.3.1.9 | B389_RS0107800 | -
13-methyl-tetra-decanoyl-ACPmalonyl-[acyl-carrier-protein] C-acyltransferase (decarboxylating) | 13-methyl-tetra-decanoyl-ACP + H+ + Malonyl-[acyl-carrier protein] => 15-methyl-3-oxo-hexa-decanoyl-ACP + acyl carrier protein + CO2 | cytosol | 2.3.1.41 | B389_RS0101730 and B389_RS0101750 | -
15-methyl-3-oxo-hexa-decanoyl-ACPNADP+ oxidoreductase | 15-methyl-3-oxo-hexa-decanoyl-ACP + H+ + NADPH <=> 15-methyl-3-hydroxy-hexa-decanoyl-ACP + NADP+ | cytosol | 1.1.1.100 | B389_RS0101740 | -
15-methyl-3-hydroxy-hexa-decanoyl-ACP hydro-lyase | 15-methyl-3-hydroxy-hexa-decanoyl-ACP => 15-methyl-trans-hexa-dec-2-enoyl-ACP + H2O | cytosol | 4.2.1.59 | - | -
15-methyl-trans-hexa-dec-2-enoyl-ACPNAD+ oxidoreductase (A-specific) | 15-methyl-trans-hexa-dec-2-enoyl-ACP + H+ + NADH => 15-methyl-hexa-decanoyl-ACP + NAD+ | cytosol | 1.3.1.9 | B389_RS0107800 | -
4-methyl-3-oxo-hexanoyl-ACPmalonyl-[acyl-carrier-protein] C-acyltransferase (decarboxylating) | 2-methylbutanoyl-ACP,2-methylbutyryl-ACP + H+ + Malonyl-[acyl-carrier protein] => 4-methyl-3-oxo-hexanoyl-ACP + acyl carrier protein + CO2 | cytosol | 2.3.1.41 | B389_RS0101730 and B389_RS0101750 | -
4-methyl-3-oxo-hexanoyl-ACPNADP+ oxidoreductase | 4-methyl-3-oxo-hexanoyl-ACP + H+ + NADPH <=> 4-methyl-3-hydroxy-hexanoyl-ACP + NADP+ | cytosol | 1.1.1.100 | B389_RS0101740 | -
4-methyl-3-hydroxy-hexanoyl-ACP hydro-lyase | 4-methyl-3-hydroxy-hexanoyl-ACP => 4-methyl-trans-hex-2-enoyl-ACP + H2O | cytosol | 4.2.1.59 | - | -
4-methyl-trans-hex-2-enoyl-ACPNAD+ oxidoreductase (A-specific) | 4-methyl-trans-hex-2-enoyl-ACP + H+ + NADH => 4-methyl-hexanoyl-ACP + NAD+ | cytosol | 1.3.1.9 | B389_RS0107800 | -
4-methyl-hexanoyl-ACPmalonyl-[acyl-carrier-protein] C-acyltransferase (decarboxylating) | 4-methyl-hexanoyl-ACP + H+ + Malonyl-[acyl-carrier protein] => 6-methyl-3-oxo-octanoyl-ACP + acyl carrier protein + CO2 | cytosol | 2.3.1.41 | B389_RS0101730 and B389_RS0101750 | -
6-methyl-3-oxo-octanoyl-ACPNADP+ oxidoreductase | 6-methyl-3-oxo-octanoyl-ACP + H+ + NADPH <=> 6-methyl-3-hydroxy-octanoyl-ACP + NADP+ | cytosol | 1.1.1.100 | B389_RS0101740 | -
6-methyl-3-hydroxy-octanoyl-ACP hydro-lyase | 6-methyl-3-hydroxy-octanoyl-ACP => 6-methyl-trans-oct-2-enoyl-ACP + H2O | cytosol | 4.2.1.59 | - | -
6-methyl-trans-oct-2-enoyl-ACPNAD+ oxidoreductase (A-specific) | 6-methyl-trans-oct-2-enoyl-ACP + H+ + NADH => 6-methyl-octanoyl-ACP + NAD+ | cytosol | 1.3.1.9 | B389_RS0107800 | -
6-methyl-octanoyl-ACPmalonyl-[acyl-carrier-protein] C-acyltransferase (decarboxylating) | 6-methyl-octanoyl-ACP + H+ + Malonyl-[acyl-carrier protein] => 8-methyl-3-oxo-decanoyl-ACP + acyl carrier protein + CO2 | cytosol | 2.3.1.41 | B389_RS0101750 and B389_RS0101730 | -
8-methyl-3-oxo-decanoyl-ACPNADP+ oxidoreductase | 8-methyl-3-oxo-decanoyl-ACP + H+ + NADPH <=> 8-methyl-3-hydroxy-decanoyl-ACP + NADP+ | cytosol | 1.1.1.100 | B389_RS0101740 | -
8-methyl-3-hydroxy-decanoyl-ACP hydro-lyase | 8-methyl-3-hydroxy-decanoyl-ACP => 8-methyl-trans-dec-2-enoyl-ACP + H2O | cytosol | 4.2.1.59 | - | -
8-methyl-trans-dec-2-enoyl-ACPNAD+ oxidoreductase (A-specific) | 8-methyl-trans-dec-2-enoyl-ACP + H+ + NADH => 8-methyl-decanoyl-ACP + NAD+ | cytosol | 1.3.1.9 | B389_RS0107800 | -
8-methyl-decanoyl-ACPmalonyl-[acyl-carrier-protein] C-acyltransferase (decarboxylating) | 8-methyl-decanoyl-ACP + H+ + Malonyl-[acyl-carrier protein] => 10-methyl-3-oxo-dodecanoyl-ACP + acyl carrier protein + CO2 | cytosol | 2.3.1.41 | B389_RS0101750 and B389_RS0101730 | -
10-methyl-3-oxo-dodecanoyl-ACPNADP+ oxidoreductase | 10-methyl-3-oxo-dodecanoyl-ACP + H+ + NADPH <=> 10-methyl-3-hydroxy-dodecanoyl-ACP + NADP+ | cytosol | 1.1.1.100 | B389_RS0101740 | -
10-methyl-3-hydroxy-dodecanoyl-ACP hydro-lyase | 10-methyl-3-hydroxy-dodecanoyl-ACP => 10-methyl-trans-dodec-2-enoyl-ACP + H2O | cytosol | 4.2.1.59 | - | -
10-methyl-trans-dodec-2-enoyl-ACPNAD+ oxidoreductase (A-specific) | 10-methyl-trans-dodec-2-enoyl-ACP + H+ + NADH => 10-methyl-dodecanoyl-ACP + NAD+ | cytosol | 1.3.1.9 | B389_RS0107800 | -
10-methyl-dodecanoyl-ACPmalonyl-[acyl-carrier-protein] C-acyltransferase (decarboxylating) | 10-methyl-dodecanoyl-ACP + H+ + Malonyl-[acyl-carrier protein] => 12-methyl-3-oxo-tetra-decanoyl-ACP + acyl carrier protein + CO2 | cytosol | 2.3.1.41 | B389_RS0101730 and B389_RS0101750 | -
12-methyl-3-oxo-tetra-decanoyl-ACPNADP+ oxidoreductase | 12-methyl-3-oxo-tetra-decanoyl-ACP + H+ + NADPH <=> 12-methyl-3-hydroxy-tetra-decanoyl-ACP + NADP+ | cytosol | 1.1.1.100 | B389_RS0101740 | -
12-methyl-3-hydroxy-tetra-decanoyl-ACP hydro-lyase | 12-methyl-3-hydroxy-tetra-decanoyl-ACP => 12-methyl-trans-tetra-dec-2-enoyl-ACP + H2O | cytosol | 4.2.1.59 | - | -
12-methyl-trans-tetra-dec-2-enoyl-ACPNAD+ oxidoreductase (A-specific) | 12-methyl-trans-tetra-dec-2-enoyl-ACP + H+ + NADH => 12-methyl-tetra-decanoyl-ACP + NAD+ | cytosol | 1.3.1.9 | B389_RS0107800 | -
12-methyl-tetra-decanoyl-ACPmalonyl-[acyl-carrier-protein] C-acyltransferase (decarboxylating) | 12-methyl-tetra-decanoyl-ACP + H+ + Malonyl-[acyl-carrier protein] => 14-methyl-3-oxo-hexa-decanoyl-ACP + acyl carrier protein + CO2 | cytosol | 2.3.1.41 | B389_RS0101730 and B389_RS0101750 | -
14-methyl-3-oxo-hexa-decanoyl-ACPNADP+ oxidoreductase | 14-methyl-3-oxo-hexa-decanoyl-ACP + H+ + NADPH <=> 14-methyl-3-hydroxy-hexa-decanoyl-ACP + NADP+ | cytosol | 1.1.1.100 | B389_RS0101740 | -
14-methyl-3-hydroxy-hexa-decanoyl-ACP hydro-lyase | 14-methyl-3-hydroxy-hexa-decanoyl-ACP => 14-methyl-trans-hexa-dec-2-enoyl-ACP + H2O | cytosol | 4.2.1.59 | - | -
14-methyl-trans-hexa-dec-2-enoyl-ACPNAD+ oxidoreductase (A-specific) | 14-methyl-trans-hexa-dec-2-enoyl-ACP + H+ + NADH => 14-methyl-hexa-decanoyl-ACP + NAD+ | cytosol | 1.3.1.9 | B389_RS0107800 | -
10-methyl-trans-undec-2-enoyl-ACPNAD+ oxidoreductase (A-specific) | 10-methyl-trans-undec-2-enoyl-ACP + H+ + NADH => 10-methyl-undecanoyl-ACP + NAD+ | cytosol | 1.3.1.9 | B389_RS0107800 | -
10-methyl-undecanoyl-ACPmalonyl-[acyl-carrier-protein] C-acyltransferase (decarboxylating) | 10-methyl-undecanoyl-ACP + H+ + Malonyl-[acyl-carrier protein] => 12-methyl-3-oxo-tridecanoyl-ACP + acyl carrier protein + CO2 | cytosol | 2.3.1.41 | B389_RS0101730 and B389_RS0101750 | -
12-methyl-3-oxo-tridecanoyl-ACPNADP+ oxidoreductase | 12-methyl-3-oxo-tridecanoyl-ACP + H+ + NADPH <=> 12-methyl-3-hydroxy-tridecanoyl-ACP + NADP+ | cytosol | 1.1.1.100 | B389_RS0101740 | -
12-methyl-trans-tridec-2-enoyl-ACPNAD+ oxidoreductase (A-specific) | 12-methyl-trans-tridec-2-enoyl-ACP + H+ + NADH => 12-methyl-tridecanoyl-ACP + NAD+ | cytosol | 1.3.1.9 | B389_RS0107800 | -
12-methyl-tridecanoyl-ACPmalonyl-[acyl-carrier-protein] C-acyltransferase (decarboxylating) | 12-methyl-tridecanoyl-ACP + H+ + Malonyl-[acyl-carrier protein] => 14-methyl-3-oxo-pentadecanoyl-ACP + acyl carrier protein + CO2 | cytosol | 2.3.1.41 | B389_RS0101730 and B389_RS0101750 | -
14-methyl-3-oxo-pentadecanoyl-ACPNADP+ oxidoreductase | 14-methyl-3-oxo-pentadecanoyl-ACP + H+ + NADPH <=> 14-methyl-3-hydroxy-pentadecanoyl-ACP + NADP+ | cytosol | 1.1.1.100 | B389_RS0101740 | -
14-methyl-trans-pentadec-2-enoyl-ACPNAD+ oxidoreductase (A-specific) | 14-methyl-trans-pentadec-2-enoyl-ACP + H+ + NADH => 14-methyl-pentadecanoyl-ACP + NAD+ | cytosol | 1.3.1.9 | B389_RS0107800 | -
4-methyl-trans-pent-2-enoyl-ACPNAD+ oxidoreductase (A-specific) | 4-methyl-trans-pent-2-enoyl-ACP + H+ + NADH => 4-methyl-pentanoyl-ACP + NAD+ | cytosol | 1.3.1.9 | B389_RS0107800 | -
4-methyl-pentanoyl-ACPmalonyl-[acyl-carrier-protein] C-acyltransferase (decarboxylating) | 4-methyl-pentanoyl-ACP + H+ + Malonyl-[acyl-carrier protein] => 6-methyl-3-oxo-heptanoyl-ACP + acyl carrier protein + CO2 | cytosol | 2.3.1.41 | B389_RS0101730 and B389_RS0101750 | -
6-methyl-3-oxo-heptanoyl-ACPNADP+ oxidoreductase | 6-methyl-3-oxo-heptanoyl-ACP + H+ + NADPH <=> 6-methyl-3-hydroxy-heptanoyl-ACP + NADP+ | cytosol | 1.1.1.100 | B389_RS0101740 | -
6-methyl-trans-hept-2-enoyl-ACPNAD+ oxidoreductase (A-specific) | 6-methyl-trans-hept-2-enoyl-ACP + H+ + NADH => 6-methyl-heptanoyl-ACP + NAD+ | cytosol | 1.3.1.9 | B389_RS0107800 | -
6-methyl-heptanoyl-ACPmalonyl-[acyl-carrier-protein] C-acyltransferase (decarboxylating) | 6-methyl-heptanoyl-ACP + H+ + Malonyl-[acyl-carrier protein] => 8-methyl-3-oxo-nonanoyl-ACP + acyl carrier protein + CO2 | cytosol | 2.3.1.41 | B389_RS0101730 and B389_RS0101750 | -
8-methyl-3-oxo-nonanoyl-ACPNADP+ oxidoreductase | 8-methyl-3-oxo-nonanoyl-ACP + H+ + NADPH <=> 8-methyl-3-hydroxy-nonanoyl-ACP + NADP+ | cytosol | 1.1.1.100 | B389_RS0101740 | -
8-methyl-trans-non-2-enoyl-ACPNAD+ oxidoreductase (A-specific) | 8-methyl-trans-non-2-enoyl-ACP + H+ + NADH => 8-methyl-nonanoyl-ACP + NAD+ | cytosol | 1.3.1.9 | B389_RS0107800 | -
8-methyl-nonanoyl-ACPmalonyl-[acyl-carrier-protein] C-acyltransferase (decarboxylating) | 8-methyl-nonanoyl-ACP + H+ + Malonyl-[acyl-carrier protein] => 10-methyl-3-oxo-undecanoyl-ACP + acyl carrier protein + CO2 | cytosol | 2.3.1.41 | B389_RS0101730 and B389_RS0101750 | -
10-methyl-3-oxo-undecanoyl-ACPNADP+ oxidoreductase | 10-methyl-3-oxo-undecanoyl-ACP + H+ + NADPH <=> 10-methyl-3-hydroxy-undecanoyl-ACP + NADP+ | cytosol | 1.1.1.100 | B389_RS0101740 | -
3-hydroxyacyl-CoA dehydratase (3-hydroxyisobutyryl-CoA) | 2-Methylprop-2-enoyl-CoA + H2O => (S)-3-Hydroxyisobutyryl-CoA | cytosol | 4.2.1.17 | B389_RS0121690 or B389_RS0105720 | -
2-Methylprop-2-enoyl-CoA (2-Methylbut-2-enoyl-CoA) | 2-methylcrotonoyl-CoA(4-) + H2O <=> (2S,3S)-3-hydroxy-2-methylbutanoyl-CoA(4-) | cytosol | 4.2.1.17 | B389_RS0105720 or B389_RS0121690 | -
3-hydroxyacyl-CoA dehydrogenase (2-Methylacetoacetyl-CoA) | (2S,3S)-3-hydroxy-2-methylbutanoyl-CoA(4-) + NAD+ <=> 2-methylacetoacetyl-CoA(4-) + H+ + NADH | cytosol | 1.1.1.35 | ((B389_RS0105720 or B389_RS0121690) and unknown gene) or (B389_RS0105720 or B389_RS0121690) | -
Fatty-Acid- Coenzyme A Ligase (Tetradecanoate) | ATP + CoA + tetradecanoate (n-C14:0) => AMP + Diphosphate + Tetradecanoyl-CoA (n-C14:0CoA) | cytosol | 6.2.1.3 | WP_000758418.1 or B389_RS0109685 | -
C160 Fatty Acid Activation | ATP + CoA + Hexadecanoate (n-C16:0) => AMP + Palmitoyl-CoA (n-C16:0CoA) + Diphosphate | cytosol | 6.2.1.3 | WP_000758418.1 or B389_RS0109685 | -
Fatty-Acid- Coenzyme A Ligase (Hexadecenoate) | ATP + CoA + Hexadecenoate (n-C16:1) <=> AMP + Hexadecenoyl-CoA (n-C16:1CoA) + Diphosphate | cytosol | - | B389_RS0109685 or WP_000758418.1 | -
C180 Fatty Acid Activation | ATP + CoA + octadecanoate (n-C18:0) => AMP + Diphosphate + Stearoyl-CoA (n-C18:0CoA) | cytosol | 6.2.1.3 | WP_000758418.1 or B389_RS0109685 | -
C181 Fatty Acid Activation | ATP + CoA + octadecenoate (n-C18:1) => AMP + Octadecenoyl-CoA (n-C18:1CoA) + Diphosphate | cytosol | 6.2.1.3 | B389_RS0109685 or WP_000758418.1 | -
fatty-acid--CoA ligase (ANTEISO15) | ATP + CoA + Fatty acid (Anteiso-C15:0) <=> fa4coa,Anteiso-C15:0 CoA Anteisopentadecanoyl-CoA + AMP + Diphosphate | cytosol | 6.2.1.3 | WP_000758418.1 or B389_RS0109685 | -
fatty-acid--CoA ligase (ANTEISO17) | ATP + CoA + Fatty acid (Anteiso-C17:0) <=> fa12coa,Anteiso-C17:0 CoA Anteisoheptadecanoyl-CoA + AMP + Diphosphate | cytosol | 6.2.1.3 | B389_RS0109685 or WP_000758418.1 | -
fatty-acid--CoA ligase (ISO14) | ATP + CoA + Fatty acid (Iso-C14:0) <=> AMP + fa1coa,Iso-C14:0 CoA Isotetradecanoyl-CoA + Diphosphate | cytosol | 6.2.1.3 | B389_RS0109685 or WP_000758418.1 | -
fatty-acid--CoA ligase (ISO15) | ATP + CoA + Fatty acid (Iso-C15:0) <=> AMP + fa3coa,Iso-C15:0 CoA Isopentadecanoyl-CoA + Diphosphate | cytosol | 6.2.1.3 | WP_000758418.1 or B389_RS0109685 | -
fatty-acid--CoA ligase (ISO16) | ATP + CoA + Fatty acid (iso-C16:0) <=> AMP + fa6coa,Iso-C16:0 CoA Isohexadecanoyl-CoA + Diphosphate | cytosol | 6.2.1.3 | WP_000758418.1 or B389_RS0109685 | -
fatty-acid--CoA ligase (ISO17) | ATP + CoA + Fatty acid (Iso-C17:0) <=> AMP + fa11coa, Iso-C17:0 CoA Isoheptadecanoyl-CoA + Diphosphate | cytosol | 6.2.1.3 | B389_RS0109685 or WP_000758418.1 | -
3-hydroxyacyl-CoA dehydrogenase (acetoacetyl-CoA) | Acetoacetyl-CoA + H+ + NADH <=> (S)-3-hydroxybutanoyl-CoA(4-) + NAD+ | cytosol | 1.1.1.35 | (unknown gene and (B389_RS0121690 or B389_RS0105720)) or (B389_RS0121690 or B389_RS0105720) | -
3-hydroxyacyl-CoA dehydratase (3-hydroxybutanoyl-CoA) | (S)-3-hydroxybutanoyl-CoA(4-) <=> crotonoyl-CoA(4-) + H2O | cytosol | 4.2.1.17 | B389_RS0121690 or B389_RS0105720 | -
3-hydroxyacyl-CoA dehydrogenase (3-oxohexanoyl-CoA) | 3-Oxohexanoyl-CoA + H+ + NADH <=> (S)-3-Hydroxyhexanoyl-CoA + NAD+ | cytosol | 1.1.1.35 | ((B389_RS0121690 or B389_RS0105720) and unknown gene) or (B389_RS0121690 or B389_RS0105720) | -
3-hydroxyacyl-CoA dehydrogenase (3-oxooctanoyl-CoA) | 3-Oxooctanoyl-CoA + H+ + NADH <=> (S)-3-Hydroxyoctanoyl-CoA + NAD+ | cytosol | 1.1.1.35 | (unknown gene and (B389_RS0121690 or B389_RS0105720)) or (B389_RS0121690 or B389_RS0105720) | -
3-hydroxyacyl-CoA dehydratase (3-hydroxyoctanoyl-CoA) | (S)-3-Hydroxyoctanoyl-CoA <=> H2O + trans-Oct-2-enoyl-CoA | cytosol | 4.2.1.17 | B389_RS0121690 or B389_RS0105720 | -
3-hydroxyacyl-CoA dehydrogenase (3-oxodecanoyl-CoA) | 3-Oxodecanoyl-CoA + H+ + NADH <=> (S)-3-Hydroxydecanoyl-CoA + NAD+ | cytosol | 1.1.1.35 | ((B389_RS0105720 or B389_RS0121690) and unknown gene) or (B389_RS0121690 or B389_RS0105720) | -
3-hydroxyacyl-CoA dehydratase (3-hydroxydecanoyl-CoA) | (S)-3-Hydroxydecanoyl-CoA <=> trans-Dec-2-enoyl-CoA + H2O | cytosol | 4.2.1.17 | B389_RS0105720 or B389_RS0121690 | -
3-hydroxyacyl-CoA dehydrogenase (3-oxododecanoyl-CoA) | 3-Oxododecanoyl-CoA + H+ + NADH <=> (S)-3-Hydroxydodecanoyl-CoA + NAD+ | cytosol | 1.1.1.35 | (unknown gene and (B389_RS0121690 or B389_RS0105720)) or (B389_RS0105720 or B389_RS0121690) | -
3-hydroxyacyl-CoA dehydratase (3-hydroxydodecanoyl-CoA) | (S)-3-Hydroxydodecanoyl-CoA <=> trans-Dodec-2-enoyl-CoA + H2O | cytosol | 4.2.1.17 | B389_RS0121690 or B389_RS0105720 | -
3-hydroxyacyl-CoA dehydrogenase (3-oxotetradecanoyl-CoA) | 3-Oxotetradecanoyl-CoA + H+ + NADH <=> (S)-3-Hydroxytetradecanoyl-CoA + NAD+ | cytosol | 1.1.1.35 | ((B389_RS0121690 or B389_RS0105720) and unknown gene) or (B389_RS0105720 or B389_RS0121690) | -
3-hydroxyacyl-CoA dehydratase (3-hydroxytetradecanoyl-CoA) | (S)-3-Hydroxytetradecanoyl-CoA <=> H2O + trans-Tetradec-2-enoyl-CoA | cytosol | 4.2.1.17 | B389_RS0121690 or B389_RS0105720 | -
3-hydroxyacyl-CoA dehydrogenase (3-oxohexadecanoyl-CoA) | 3-oxopalmitoyl-CoA(4-) + H+ + NADH <=> (S)-3-Hydroxyhexadecanoyl-CoA + NAD+ | cytosol | 1.1.1.35 | ((B389_RS0105720 or B389_RS0121690) and unknown gene) or (B389_RS0105720 or B389_RS0121690) | -
3-hydroxyacyl-CoA dehydratase (3-hydroxyhexadecanoyl-CoA) | (S)-3-Hydroxyhexadecanoyl-CoA <=> H2O + trans-Hexadec-2-enoyl-CoA | cytosol | 4.2.1.17 | B389_RS0105720 or B389_RS0121690 | -
3-hydroxyadipyl-CoA dehydrogenase (NADH) | (3S)-3-Hydroxyadipyl-CoA + NAD+ => H+ + NADH + 3-Oxoadipyl-CoA | cytosol | 1.1.1.35 | (unknown gene and (B389_RS0105720 or B389_RS0121690)) or (B389_RS0121690 or B389_RS0105720) | -
beta-ketoacyl-ACP synthase | Acetyl-ACP + H+ + Malonyl-[acyl-carrier protein] => acyl carrier protein + Acetoacetyl-ACP + CO2 | cytosol | 2.3.1.41 | (B389_RS0101750 and B389_RS0101730) or B389_RS0105670 | -
3-oxoacyl-[acyl-carrier-protein] reductase (n-C4:0) | Acetoacetyl-ACP + H+ + NADPH <=> (3R)-3-Hydroxyacyl-[acyl-carrier protein] + NADP+ | cytosol | 1.1.1.100 | B389_RS0101740 | -
3-hydroxyacyl-[acyl-carrier-protein] dehydratase (n-C4:0) | (3R)-3-Hydroxyacyl-[acyl-carrier protein] => But-2-enoyl-[acyl-carrier protein] + H2O | cytosol | 4.2.1.59 | - | -
enoyl-[acyl-carrier-protein] reductase (NADH) (n-C4:0) | But-2-enoyl-[acyl-carrier protein] + H+ + NADH => Butyryl-ACP (n-C4:0ACP) + NAD+ | cytosol | 1.3.1.9 | B389_RS0107800 | -
3-oxoacyl-[acyl-carrier-protein] synthase (n-C6:0) | Butyryl-ACP (n-C4:0ACP) + H+ + Malonyl-[acyl-carrier protein] => 3-Oxohexanoyl-[acyl-carrier protein] + acyl carrier protein + CO2 | cytosol | 2.3.1.41 | (B389_RS0101730 and B389_RS0101750) or B389_RS0105670 | -
3-oxoacyl-[acyl-carrier-protein] reductase (n-C6:0) | 3-Oxohexanoyl-[acyl-carrier protein] + H+ + NADPH <=> (R)-3-Hydroxyhexanoyl-[acyl-carrier protein] + NADP+ | cytosol | 1.1.1.100 | B389_RS0101740 | -
3-hydroxyacyl-[acyl-carrier-protein] dehydratase (n-C6:0) | (R)-3-Hydroxyhexanoyl-[acyl-carrier protein] => H2O + trans-Hex-2-enoyl-[acyl-carrier protein] | cytosol | 4.2.1.59 | - | -
enoyl-[acyl-carrier-protein] reductase (NADH) (n-C6:0) | H+ + NADH + trans-Hex-2-enoyl-[acyl-carrier protein] => Hexanoyl-ACP (n-C6:0ACP) + NAD+ | cytosol | 1.3.1.9 | B389_RS0107800 | -
3-oxoacyl-[acyl-carrier-protein] synthase (n-C8:0) | H+ + Hexanoyl-ACP (n-C6:0ACP) + Malonyl-[acyl-carrier protein] => 3-Oxooctanoyl-[acyl-carrier protein] + acyl carrier protein + CO2 | cytosol | 2.3.1.41 | (B389_RS0101730 and B389_RS0101750) or B389_RS0105670 | -
3-oxoacyl-[acyl-carrier-protein] reductase (n-C8:0) | 3-Oxooctanoyl-[acyl-carrier protein] + H+ + NADPH <=> (R)-3-Hydroxyoctanoyl-[acyl-carrier protein] + NADP+ | cytosol | 1.1.1.100 | B389_RS0101740 | -
3-hydroxyacyl-[acyl-carrier-protein] dehydratase (n-C8:0) | (R)-3-Hydroxyoctanoyl-[acyl-carrier protein] => H2O + trans-Oct-2-enoyl-[acyl-carrier protein] | cytosol | 4.2.1.59 | - | -
enoyl-[acyl-carrier-protein] reductase (NADH) (n-C8:0) | H+ + NADH + trans-Oct-2-enoyl-[acyl-carrier protein] => NAD+ + Octanoyl-ACP (n-C8:0ACP) | cytosol | 1.3.1.9 | B389_RS0107800 | -
3-oxoacyl-[acyl-carrier-protein] synthase (n-C10:0) | H+ + Malonyl-[acyl-carrier protein] + Octanoyl-ACP (n-C8:0ACP) => 3-Oxodecanoyl-[acyl-carrier protein] + acyl carrier protein + CO2 | cytosol | 2.3.1.41 | (B389_RS0101730 and B389_RS0101750) or B389_RS0105670 | -
3-oxoacyl-[acyl-carrier-protein] reductase (n-C10:0) | 3-Oxodecanoyl-[acyl-carrier protein] + H+ + NADPH <=> (R)-3-Hydroxydecanoyl-[acyl-carrier protein] + NADP+ | cytosol | 1.1.1.100 | B389_RS0101740 | -
3-hydroxyacyl-[acyl-carrier-protein] dehydratase (n-C10:0) | (R)-3-Hydroxydecanoyl-[acyl-carrier protein] => H2O + trans-Dec-2-enoyl-[acyl-carrier protein] | cytosol | 4.2.1.59 | - | -
enoyl-[acyl-carrier-protein] reductase (NADH) (n-C10:0) | H+ + NADH + trans-Dec-2-enoyl-[acyl-carrier protein] => Decanoyl-ACP (n-C10:0ACP) + NAD+ | cytosol | 1.3.1.9 | B389_RS0107800 | -
3-oxoacyl-[acyl-carrier-protein] synthase (n-C12:0) | Decanoyl-ACP (n-C10:0ACP) + H+ + Malonyl-[acyl-carrier protein] => 3-Oxododecanoyl-[acyl-carrier protein] + acyl carrier protein + CO2 | cytosol | 2.3.1.41 | (B389_RS0101750 and B389_RS0101730) or B389_RS0105670 | -
3-oxoacyl-[acyl-carrier-protein] reductase (n-C12:0) | 3-Oxododecanoyl-[acyl-carrier protein] + H+ + NADPH <=> (R)-3-Hydroxydodecanoyl-[acyl-carrier protein] + NADP+ | cytosol | 1.1.1.100 | B389_RS0101740 | -
3-hydroxyacyl-[acyl-carrier-protein] dehydratase (n-C12:0) | (R)-3-Hydroxydodecanoyl-[acyl-carrier protein] => H2O + trans-Dodec-2-enoyl-[acyl-carrier protein] | cytosol | 4.2.1.59 | - | -
enoyl-[acyl-carrier-protein] reductase (NADH) (n-C12:0) | H+ + NADH + trans-Dodec-2-enoyl-[acyl-carrier protein] => Dodecanoyl-ACP (n-C12:0ACP) + NAD+ | cytosol | 1.3.1.9 | B389_RS0107800 | -
3-oxoacyl-[acyl-carrier-protein] synthase (n-C14:0) | Dodecanoyl-ACP (n-C12:0ACP) + H+ + Malonyl-[acyl-carrier protein] => 3-Oxotetradecanoyl-[acyl-carrier protein] + acyl carrier protein + CO2 | cytosol | 2.3.1.41 | (B389_RS0101750 and B389_RS0101730) or B389_RS0105670 | -
3-oxoacyl-[acyl-carrier-protein] reductase (n-C14:0) | 3-Oxotetradecanoyl-[acyl-carrier protein] + H+ + NADPH <=> (R)-3-Hydroxytetradecanoyl-[acyl-carrier protein] + NADP+ | cytosol | 1.1.1.100 | B389_RS0101740 | -
3-hydroxyacyl-[acyl-carrier-protein] dehydratase (n-C14:0) | (R)-3-Hydroxytetradecanoyl-[acyl-carrier protein] => H2O + trans-Tetradec-2-enoyl-[acyl-carrier protein] | cytosol | 4.2.1.59 | - | -
enoyl-[acyl-carrier-protein] reductase (NADH) (n-C14:0) | H+ + NADH + trans-Tetradec-2-enoyl-[acyl-carrier protein] => Myristoyl-ACP (n-C14:0ACP) + NAD+ | cytosol | 1.3.1.9 | B389_RS0107800 | -
3-oxoacyl-[acyl-carrier-protein] synthase (n-C16:0) | H+ + Malonyl-[acyl-carrier protein] + Myristoyl-ACP (n-C14:0ACP) => 3-Oxohexadecanoyl-[acyl-carrier protein] + acyl carrier protein + CO2 | cytosol | 2.3.1.41 | (B389_RS0101730 and B389_RS0101750) or B389_RS0105670 | -
3-oxoacyl-[acyl-carrier-protein] reductase (n-C16:0) | 3-Oxohexadecanoyl-[acyl-carrier protein] + H+ + NADPH <=> R-3-hydroxypalmitoyl-[acyl-carrier protein] + NADP+ | cytosol | 1.1.1.100 | B389_RS0101740 | -
3-hydroxyacyl-[acyl-carrier-protein] dehydratase (n-C16:0) | R-3-hydroxypalmitoyl-[acyl-carrier protein] => H2O + trans-Hexadec-2-enoyl-[acyl-carrier protein] | cytosol | 4.2.1.59 | - | -
enoyl-[acyl-carrier-protein] reductase (NADH) (n-C16:0) | H+ + NADH + trans-Hexadec-2-enoyl-[acyl-carrier protein] => NAD+ + Palmitoyl-ACP (n-C16:0ACP) | cytosol | 1.3.1.9 | B389_RS0107800 | -
3-oxoacyl-[acyl-carrier-protein] synthase (n-C18:0) | H+ + Malonyl-[acyl-carrier protein] + Palmitoyl-ACP (n-C16:0ACP) => 3-Oxooctadecanoyl-[acyl-carrier protein] + acyl carrier protein + CO2 | cytosol | 2.3.1.41 | B389_RS0101750 and B389_RS0101730 | -
3-oxoacyl-[acyl-carrier-protein] reductase (n-C18:0) | 3-Oxooctadecanoyl-[acyl-carrier protein] + H+ + NADPH <=> (R)-3-Hydroxyoctadecanoyl-[acyl-carrier protein] + NADP+ | cytosol | 1.1.1.100 | B389_RS0101740 | -
3-hydroxyacyl-[acyl-carrier-protein] dehydratase (n-C18:0) | (R)-3-Hydroxyoctadecanoyl-[acyl-carrier protein] => H2O + trans-octadec-2-enoyl-[acyl-carrier protein] | cytosol | 4.2.1.59 | - | -
enoyl-[acyl-carrier-protein] reductase (NADH) (n-C18:0) | H+ + NADH + trans-octadec-2-enoyl-[acyl-carrier protein] => NAD+ + Octadecanoyl-ACP (n-C18:0ACP) | cytosol | 1.3.1.9 | B389_RS0107800 | -
Palmitoyl Coenzyme A Hydrolase | docosanoylcoa + H2O <=> CoA + Behenic acid + H+ | cytosol | - | WP_000425493.1 or B389_RS0114840 | -
Palmitoyl Coenzyme A Hydrolase | H2O + tetracosanoyl-CoA (n-C24:0CoA) <=> CoA + H+ + lignocerate | cytosol | 3.1.2.2 | WP_000425493.1 or B389_RS0114840 | -
RE3237 | H2O + nervonyl coenzyme A <=> CoA + H+ + nervonate | cytosol | - | B389_RS0114840 or WP_000425493.1 | -
RE3238 | 11-cis-eicosenoyl-CoA + H2O <=> Eicosenoic acid + CoA + H+ | cytosol | - | WP_000425493.1 or B389_RS0114840 | -
RE3239 | cis-13-docosenoyl-CoA + H2O <=> CoA + docosenoic acid (C22:1) + H+ | cytosol | - | WP_000425493.1 or B389_RS0114840 | -

Genes: B389_RS0101740, B389_RS0101730, B389_RS0101750, B389_RS0105670, B389_RS0107800, B389_RS0121690, B389_RS0105720, WP_000758418.1, B389_RS0109685, WP_000425493.1, B389_RS0114840